pyrimidine deoxyribonucleotides de novo biosynthesis III in Isoalcanivorax pacificus
Subsystem of Alcanivorax-pacificus (paromita98/RECONSTRUCTION-OF-GENOME-SCALE-METABOLIC-MODEL), a genome-scale metabolic model of Isoalcanivorax pacificus. It holds 48 reactions and 7 genes.

reaction | equation | compartment | EC | gene rule | PMID
rxn00062_c0: ATP phosphohydrolase (protein-secreting) | H2O + ATP => Phosphate + H+ + ADP | cytosol | 7.1.2.2, 3.6.3.14 | NZ_CP004387_1_4090382_4088841 or NZ_CP004387_1_3966309_3965548 | -
rxn00076_c0: NAD+ phosphohydrolase | H2O + NAD => 2 H+ + AMP + Nicotinamide ribonucleotide | cytosol | 3.6.1.23, 3.6.1.9, 3.6.1.19 | NZ_CP004387_1_87064_86627 | -
rxn00107_c0: ATP:2'-deoxy-5-hydroxymethylcytidine-5'-diphosphate phosphotransferase | ATP + 2'-Deoxy-5-hydroxymethylcytidine-5'-diphosphate <=> ADP + 2'-Deoxy-5-hydroxymethylcytidine-5'-triphosphate | cytosol | 2.7.4.6 | NZ_CP004387_1_794327_794755 | -
rxn00117_c0: ATP:UDP phosphotransferase | ATP + UDP <=> ADP + UTP | cytosol | 2.7.4.6 | NZ_CP004387_1_794327_794755 | -
rxn00120_c0: UTP phosphohydrolase | H2O + UTP => Phosphate + H+ + UDP | cytosol | 3.6.1.15 | - | -
rxn00463_c0: Uridine triphosphate pyrophosphohydrolase | H2O + UTP => PPi + 2 H+ + UMP | cytosol | 3.6.1.23, 3.6.1.9, 3.6.1.19 | NZ_CP004387_1_87064_86627 | -
rxn00121_c0: FAD nucleotidohydrolase | H2O + FAD => 2 H+ + AMP + FMN | cytosol | 3.6.1.23, 3.6.1.9, 3.6.1.19 | NZ_CP004387_1_87064_86627 | -
rxn00212_c0: UDP-glucose glucophosphohydrolase | H2O + UDP-glucose => 2 H+ + UMP + Glucose-1-phosphate | cytosol | 3.6.1.23, 3.6.1.9, 3.6.1.19 | NZ_CP004387_1_87064_86627 | -
rxn00237_c0: ATP:GDP phosphotransferase | ATP + GDP <=> ADP + GTP | cytosol | 2.7.4.6 | NZ_CP004387_1_794327_794755 | -
rxn00241_c0: GTP phosphohydrolase (vesicle-releasing) | H2O + GTP => Phosphate + H+ + GDP | cytosol | 3.6.1.15 | - | -
rxn00301_c0: GTP diphosphohydrolase (diphosphate-forming) | H2O + GTP => PPi + 2 H+ + GMP | cytosol | 3.6.1.23, 3.6.1.9, 3.6.1.19 | NZ_CP004387_1_87064_86627 | -
rxn00359_c0: 3'-phosphoadenylyl-sulfate sulfohydrolase | H2O + 3-phosphoadenylylsulfate => 2 H+ + Adenosine 3-5-bisphosphate + Sulfate | cytosol | 3.6.1.23, 3.6.1.9, 3.6.1.19 | NZ_CP004387_1_87064_86627 | -
rxn00436_c0: Thiamin diphosphate phosphohydrolase | H2O + TPP => Phosphate + 2 H+ + Thiamine phosphate | cytosol | 3.6.1.15 | - | -
rxn01513_c0: ATP:dTMP phosphotransferase | H+ + ATP + dTMP <=> ADP + dTDP | cytosol | 2.7.4.12, 2.7.4.13, 2.7.4.9 | NZ_CP004387_1_1883218_1883832 or NZ_CP004387_1_64233_63628 | -
rxn01512_c0: ATP:dTDP phosphotransferase | ATP + dTDP <=> ADP + TTP | cytosol | 2.7.4.6 | NZ_CP004387_1_794327_794755 | -
rxn38189_c0: NUCLEOSIDE-TRIPHOSPHATASE-RXN | H2O + TTP => Phosphate + H+ + dTDP | cytosol | 3.6.1.15 | - | -
rxn01962_c0: XTP pyrophosphohydrolase | H2O + XTP => PPi + 2 H+ + XMP | cytosol | 3.6.1.23, 3.6.1.9, 3.6.1.19 | NZ_CP004387_1_87064_86627 | -
rxn02154_c0: Deamino-NAD+ nucleotidohydrolase | H2O + Deamido-NAD => 2 H+ + AMP + Nicotinate ribonucleotide | cytosol | 3.6.1.23, 3.6.1.9, 3.6.1.19 | NZ_CP004387_1_87064_86627 | -
rxn02176_c0: Dephospho-CoA nucleotidohydrolase | H2O + Dephospho-CoA => 2 H+ + AMP + Phosphopantetheine | cytosol | 3.6.1.23, 3.6.1.9, 3.6.1.19 | NZ_CP004387_1_87064_86627 | -
rxn05763_c0: Dinucleotide nucleotidohydrolase | H2O + Dinucleotide => 2 Mononucleotide | cytosol | 3.6.1.23, 3.6.1.9, 3.6.1.19 | NZ_CP004387_1_87064_86627 | -
rxn09012_c0: nucleoside-triphosphatase (XTP) | H2O + XTP => Phosphate + H+ + XDP | cytosol | 3.6.1.15 | - | -
rxn11771_c0: inosine triphosphate pyrophosphatase | H2O + 6-Thioinosine-5'-triphosphate => PPi + H+ + 6-Thioinosine 5'-monophosphate | cytosol | 3.6.1.23, 3.6.1.9, 3.6.1.19 | NZ_CP004387_1_87064_86627 | -
rxn00238_c0: ATP:nucleoside-diphosphate phosphotransferase | ATP + NDP <=> ADP + NTP | cytosol | 2.7.4.6 | NZ_CP004387_1_794327_794755 | -
rxn01666_c0: NTP phosphohydrolase | H2O + NTP => Phosphate + H+ + NDP | cytosol | 3.6.1.15 | - | -
rxn00408_c0: CTP phosphohydrolase | H2O + CTP => Phosphate + H+ + CDP | cytosol | 3.6.1.15 | - | -
rxn00409_c0: ATP:CDP phosphotransferase | ATP + CDP <=> ADP + CTP | cytosol | 2.7.4.6 | NZ_CP004387_1_794327_794755 | -
rxn06076_c0: 2'-Deoxycytidine diphosphate:oxidized-thioredoxin 2'-oxidoreductase | CDP + trdrd => H2O + dCDP + trdox | cytosol | 1.17.4.1 | NZ_CP004387_1_1320852_1318054 | -
rxn01673_c0: ATP:dCDP phosphotransferase | ATP + dCDP <=> ADP + dCTP | cytosol | 2.7.4.6 | NZ_CP004387_1_794327_794755 | -
rxn10584_c0: nucleoside triphosphate phosphohydrolase | H2O + dCTP => Phosphate + H+ + dCDP | cytosol | 3.6.1.15 | - | -
rxn06641_c0: 2'-Deoxyribonucleoside diphosphate:oxidized-thioredoxin 2'-oxidoreductase | H2O + trdox + 2'-Deoxyribonucleoside diphosphate <=> trdrd + Ribonucleoside diphosphate | cytosol | 1.17.4.1 | NZ_CP004387_1_1320852_1318054 | -
rxn05231_c0: 2'-Deoxyadenosine 5'-diphosphate:oxidized-thioredoxin 2'-oxidoreductase | ADP + trdrd => H2O + dADP + trdox | cytosol | 1.17.4.1 | NZ_CP004387_1_1320852_1318054 | -
rxn00839_c0: ATP:dADP phosphotransferase | ATP + dADP <=> ADP + dATP | cytosol | 2.7.4.6 | NZ_CP004387_1_794327_794755 | -
rxn10583_c0: nucleoside triphosphate phosphohydrolase | H2O + dATP => Phosphate + H+ + dADP | cytosol | 3.6.1.15 | - | -
rxn05233_c0: 2'-Deoxyguanosine 5'-diphosphate:oxidized-thioredoxin 2'-oxidoreductase | GDP + trdrd => H2O + dGDP + trdox | cytosol | 1.17.4.1 | NZ_CP004387_1_1320852_1318054 | -
rxn01353_c0: ATP:dGDP phosphotransferase | ATP + dGDP <=> ADP + dGTP | cytosol | 2.7.4.6 | NZ_CP004387_1_794327_794755 | -
rxn01351_c0: 2'-Deoxyguanosine 5'-triphosphate diphosphohydrolase | H2O + dGTP => PPi + 2 H+ + dGMP | cytosol | 3.6.1.23, 3.6.1.9, 3.6.1.19 | NZ_CP004387_1_87064_86627 | -
rxn09516_c0: nucleoside triphosphate phosphohydrolase | H2O + dGTP => Phosphate + H+ + dGDP | cytosol | 3.6.1.15 | - | -
rxn06075_c0: 2'-Deoxyuridine 5'-diphosphate:oxidized-thioredoxin 2'-oxidoreductase | UDP + trdrd => H2O + dUDP + trdox | cytosol | 1.17.4.1 | NZ_CP004387_1_1320852_1318054 | -
rxn01517_c0: ATP:dUMP phosphotransferase | H+ + ATP + dUMP <=> ADP + dUDP | cytosol | 2.7.4.12, 2.7.4.13, 2.7.4.9 | NZ_CP004387_1_1883218_1883832 | -
rxn01678_c0: ATP:dUDP phosphotransferase | ATP + dUDP <=> ADP + dUTP | cytosol | 2.7.4.6 | NZ_CP004387_1_794327_794755 | -
rxn01519_c0: dUTP nucleotidohydrolase | H2O + dUTP => PPi + 2 H+ + dUMP | cytosol | 3.6.1.23, 3.6.1.9, 3.6.1.19 | NZ_CP004387_1_87064_86627 | -
rxn01677_c0: dUTP nucleotidohydrolase | H2O + dUTP => Phosphate + H+ + dUDP | cytosol | 3.6.1.15 | - | -
rxn00513_c0: ITP phosphohydrolase | H2O + ITP => Phosphate + H+ + IDP | cytosol | 3.6.1.15 | - | -
rxn00515_c0: ATP:IDP phosphotransferase | ATP + IDP <=> ADP + ITP | cytosol | 2.7.4.6 | NZ_CP004387_1_794327_794755 | -
rxn00514_c0: Inosine 5'-triphosphate pyrophosphohydrolase | H2O + ITP => PPi + 2 H+ + IMP | cytosol | 3.6.1.23, 3.6.1.9, 3.6.1.19 | NZ_CP004387_1_87064_86627 | -
rxn02517_c0: ATP:dIDP phosphotransferase | ATP + dIDP <=> ADP + dITP | cytosol | 2.7.4.6 | NZ_CP004387_1_794327_794755 | -
rxn02518_c0: 2'-Deoxyinosine-5'-triphosphate pyrophosphohydrolase | H2O + dITP => PPi + 2 H+ + dIMP | cytosol | 3.6.1.23, 3.6.1.9, 3.6.1.19 | NZ_CP004387_1_87064_86627 | -
rxn09011_c0: nucleoside-triphosphatase (dITP) | H2O + dITP => Phosphate + H+ + dIDP | cytosol | 3.6.1.15 | - | -

Genes: NZ_CP004387_1_4090382_4088841, NZ_CP004387_1_3966309_3965548, NZ_CP004387_1_87064_86627, NZ_CP004387_1_794327_794755, NZ_CP004387_1_1883218_1883832, NZ_CP004387_1_64233_63628, NZ_CP004387_1_1320852_1318054